One subsystem of AGORA2 Collinsella sp MS5, a genome-scale metabolic model of Collinsella sp MS5, version 2.01: 3 reactions and 7 genes.

reaction | equation | compartment | EC | gene rule | PMID
2-Oxobutanoate formate lyase | 2-Oxobutanoate + Coenzyme A -> Formate + Propanoyl-CoA | cytosol | 2.3.1.54 | BN1071_RS06620 or BN1071_RS07390 or BN1071_RS03535 or BN1071_RS00330 or BN1071_RS01655 | -
Phosphate acetyltransferase | hydrogenphosphate + Propanoyl-CoA -> Coenzyme A + Propanoyl phosphate | cytosol | 2.3.1.8 | BN1071_RS05715 | -
Propionate kinase | ADP + Propanoyl phosphate <-> ATP + Propionate | cytosol | 2.7.2.1 | BN1071_RS05730 | -

Subsystem: Propanoate metabolism